Ubiquinone and other terpenoid-quinone biosynthesis in an organism or community that the file does not name
Subsystem of Pseudomonas_E_yamanorum_MAG_02__testmultiplegenomes_RAST_fbamodel_SEED_model (TheMEMOLab/SalmonMicrobialGenomeAtlas_SMGA), a genome-scale metabolic model of an organism or community that the file does not name. It holds 14 reactions and 22 genes.
The model file names no subsystems; reactions are grouped by the subsystem or pathway that their identifiers have in BiGG, VMH, KEGG or MetaCyc, so a group may be only a fragment of its pathway.

1. L-Tyrosine:2-oxoglutarate aminotransferase (rxn00527_c0), EC 2.6.1.1, 2.6.1.5, 2.6.1.57
   2-Oxoglutarate + L-Tyrosine ⇌ L-Glutamate + p-hydroxyphenylpyruvate  (cytosol_0)
   Genes: (Pseudomonas_E_yamanorum_MAG_02__testmultiplegenomes.RAST.CDS.2179 or Pseudomonas_E_yamanorum_MAG_02__testmultiplegenomes.RAST.CDS.3425 or Pseudomonas_E_yamanorum_MAG_02__testmultiplegenomes.RAST.CDS.669) or (Pseudomonas_E_yamanorum_MAG_02__testmultiplegenomes.RAST.CDS.669 or Pseudomonas_E_yamanorum_MAG_02__testmultiplegenomes.RAST.CDS.3425 or Pseudomonas_E_yamanorum_MAG_02__testmultiplegenomes.RAST.CDS.2179) or (Pseudomonas_E_yamanorum_MAG_02__testmultiplegenomes.RAST.CDS.3425 or Pseudomonas_E_yamanorum_MAG_02__testmultiplegenomes.RAST.CDS.2179 or Pseudomonas_E_yamanorum_MAG_02__testmultiplegenomes.RAST.CDS.669) or (Pseudomonas_E_yamanorum_MAG_02__testmultiplegenomes.RAST.CDS.3205 or Pseudomonas_E_yamanorum_MAG_02__testmultiplegenomes.RAST.CDS.1350 or Pseudomonas_E_yamanorum_MAG_02__testmultiplegenomes.RAST.CDS.1956 or Pseudomonas_E_yamanorum_MAG_02__testmultiplegenomes.RAST.CDS.4560 or Pseudomonas_E_yamanorum_MAG_02__testmultiplegenomes.RAST.CDS.2747 or Pseudomonas_E_yamanorum_MAG_02__testmultiplegenomes.RAST.CDS.1840 or Pseudomonas_E_yamanorum_MAG_02__testmultiplegenomes.RAST.CDS.173 or Pseudomonas_E_yamanorum_MAG_02__testmultiplegenomes.RAST.CDS.738 or Pseudomonas_E_yamanorum_MAG_02__testmultiplegenomes.RAST.CDS.1756 or Pseudomonas_E_yamanorum_MAG_02__testmultiplegenomes.RAST.CDS.1377 or Pseudomonas_E_yamanorum_MAG_02__testmultiplegenomes.RAST.CDS.1327) or Pseudomonas_E_yamanorum_MAG_02__testmultiplegenomes.RAST.CDS.1397

2. 4 Hydroxyphenylpyruvate oxygen oxidoreductase hydroxylating decarboxylating (rxn01827_c0), EC 1.13.11.27
   O2 + p-hydroxyphenylpyruvate → CO2 + Homogentisate  (cytosol_0)
   Genes: Pseudomonas_E_yamanorum_MAG_02__testmultiplegenomes.RAST.CDS.1257 or Pseudomonas_E_yamanorum_MAG_02__testmultiplegenomes.RAST.CDS.2868 or Pseudomonas_E_yamanorum_MAG_02__testmultiplegenomes.RAST.CDS.1119

3. chorismate pyruvate-lyase (4-hydroxybenzoate-forming) (rxn00966_c0), EC 4.1.3.40
   Chorismate → Pyruvate + 4-Hydroxybenzoate  (cytosol_0)
   Genes: Pseudomonas_E_yamanorum_MAG_02__testmultiplegenomes.RAST.CDS.1740

4. solanesyl-diphosphate:4-hydroxybenzoate nonaprenyltransferase (rxn05034_c0), EC 2.5.1.39
   4-Hydroxybenzoate + Solanesyl diphosphate → PPi + H+ + Nonaprenyl-4-hydroxybenzoate  (cytosol_0)
   Genes: Pseudomonas_E_yamanorum_MAG_02__testmultiplegenomes.RAST.CDS.1741

5. all trans octaprenyl diphosphate 4 hydroxybenzoate 3 octaprenyltransferase (rxn03893_c0), EC 2.5.1.-, 2.5.1.39
   4-Hydroxybenzoate + Farnesylfarnesylgeraniol → PPi + H+ + 3-Octaprenyl-4-hydroxybenzoate  (cytosol_0)
   Genes: Pseudomonas_E_yamanorum_MAG_02__testmultiplegenomes.RAST.CDS.1741

6. 3 octaprenyl 4 hydroxybenzoate carboxy lyase (rxn03393_c0), EC 4.1.1.-
   H+ + 3-Octaprenyl-4-hydroxybenzoate → CO2 + 2-Octaprenylphenol  (cytosol_0)
   Genes: Pseudomonas_E_yamanorum_MAG_02__testmultiplegenomes.RAST.CDS.1304

7. Chorismate hydroxymutase (rxn01258_c0), EC 5.4.4.2, 5.4.99.6
   Chorismate → Isochorismate  (cytosol_0)
   Genes: unknown gene

8. S adenosyl L methionine 3 all trans octaprenylbenzene 1 2 diol 2 O methyltransferase (rxn03395_c0), EC 2.1.1.222
   2-Octaprenyl-6-hydroxyphenol + S-Adenosyl-L-methionine → H+ + S-Adenosyl-homocysteine + 2-Octaprenyl-6-methoxyphenol  (cytosol_0)
   Genes: unknown gene

9. rxn03396 (rxn03396_c0), EC 1.14.13.-
   NADPH + O2 + 2-Octaprenyl-6-methoxyphenol → H2O + NADP + H+ + 2-Octaprenyl-6-methoxy-1,4-benzoquinone  (cytosol_0)
   Genes: Pseudomonas_E_yamanorum_MAG_02__testmultiplegenomes.RAST.CDS.584

10. rxn03397_c0, EC 2.1.1.201
   S-Adenosyl-L-methionine + 2-Octaprenyl-6-methoxy-1,4-benzoquinone → 2-Octaprenyl-3-methyl-6-methoxy-1,4-benzoquinone + H+ + S-Adenosyl-homocysteine  (cytosol_0)
   Genes: unknown gene

11. 2 Octaprenyl 3 methyl 6 methoxy 1 4 benzoquinone NADPH2 oxygen oxidoreductase (rxn04139_c0), EC 1.14.13.-
   NADPH + H+ + 2-Octaprenyl-3-methyl-6-methoxy-1,4-benzoquinone + O2 → 2-Octaprenyl-3-methyl-5-hydroxy-6-methoxy-1,4-benzoquinone + NADP + H2O  (cytosol_0)
   Genes: unknown gene

12. 3-demethylubiquinone-9 3-o-methyltransferase (rxn11946_c0), EC 2.1.1.64
   2-Octaprenyl-3-methyl-5-hydroxy-6-methoxy-1,4-benzoquinone + S-Adenosyl-L-methionine → S-Adenosyl-homocysteine + H+ + Ubiquinone-8  (cytosol_0)
   Genes: unknown gene

13. 1R 6R 6 hydroxy 2 succinylcyclohexa 2 4 diene 1 carboxylate hydrolyase 2 succinylbenzoate forming (rxn02832_c0), EC 4.2.1.113
   SHCHC → H2O + Succinylbenzoate  (cytosol_0)
   Genes: unknown gene

14. O-Succinylbenzoate:CoA ligase (AMP-forming) (rxn02831_c0), EC 6.2.1.26
   Succinylbenzoate + CoA + ATP → AMP + H+ + PPi + Succinylbenzoyl-CoA  (cytosol_0)
   Genes: unknown gene